Cysteine Metabolism in Saccharomyces cerevisiae S288C
Subsystem of Results_151006_Anaerobic_0.25_iMM904_NADcorrected_1127_FTHFLm (tlawrence3/Tasmanian-Devil), a genome-scale metabolic model of Saccharomyces cerevisiae S288C. It holds 4 reactions and 7 genes.
The model file names no subsystems; reactions are grouped by the subsystem or pathway that their identifiers have in BiGG, VMH, KEGG or MetaCyc, so a group may be only a fragment of its pathway.

1. Adenylyl-sulfate kinase, EC 2.7.1.25
   Adenosine 5 phosphosulfate + ATP → ADP + H + 3 Phosphoadenylyl sulfate  (cytosol)
   Genes: MET14 [YKL001C]

2. Phosphoadenylyl-sulfate reductase (thioredoxin), EC 1.8.4.8
   3 Phosphoadenylyl sulfate + Reduced_thioredoxin → 2 H + Adenosine 3 5 bisphosphate + Sulfite + Oxidized_thioredoxin  (cytosol)
   Genes: (MET16 [YPR167C] and TRX1 [YLR043C]) or (MET16 [YPR167C] and TRX2 [YGR209C])

3. 3',5'-bisphosphate nucleotidase, EC 3.1.3.7, 3.1.3.97
   H2O + Adenosine 3 5 bisphosphate → AMP + Phosphate  (cytosol)
   Genes: MET22 [YOL064C]

4. Sulfite reductase (NADPH2), EC 1.8.1.2
   3 H2O + Hydrogen_sulfide + 3 NADP+ ⇌ 5 H + 3 Nicotinamide adenine dinucleotide phosphate reduced + Sulfite  (cytosol)
   Genes: MET10 [YFR030W] or MET5 [YJR137C]